One subsystem of Lactobacillus salivarius strain KLF003 (Tjmoutinho/Lactobacillus), a genome-scale metabolic model of Ligilactobacillus salivarius: 12 reactions and 16 genes.
The model file names no subsystems; reactions are grouped by the subsystem or pathway that their identifiers have in BiGG, VMH, KEGG or MetaCyc, so a group may be only a fragment of its pathway.

1. Succinate-semialdehyde:NADP+ oxidoreductase, EC 1.2.1.16, 1.2.1.79
   H2O + NADP + 4-Oxobutanoate => NADPH + Succinate + 2 H+  (cytosol)
   Genes: 1624__SBML_DOTXSBML_DOT__peg_._181

2. N-Acetyl-L-aspartate amidohydrolase, EC 3.5.1.15
   H2O + N-Acetyl-L-aspartate <=> Acetate + L-Aspartate  (cytosol)
   Genes: 1624__SBML_DOTXSBML_DOT__peg_._835

3. L-Aspartate:ammonia ligase (AMP-forming), EC 6.3.1.1, 6.3.5.4
   ATP + NH3 + L-Aspartate => PPi + AMP + 2 H+ + L-Asparagine  (cytosol)
   Genes: 1624__SBML_DOTXSBML_DOT__peg_._2125

4. L-Asparagine amidohydrolase, EC 3.5.1.1, 3.5.1.38
   H2O + L-Asparagine => NH3 + L-Aspartate  (cytosol)
   Genes: 1624__SBML_DOTXSBML_DOT__peg_._1306 or 1624__SBML_DOTXSBML_DOT__peg_._160

5. L-Aspartate:2-oxoglutarate aminotransferase, EC 2.6.1.1
   2-Oxoglutarate + L-Aspartate <=> L-Glutamate + Oxaloacetate  (cytosol)
   Genes: 1624__SBML_DOTXSBML_DOT__peg_._1442 or 1624__SBML_DOTXSBML_DOT__peg_._256 or 1624__SBML_DOTXSBML_DOT__peg_._917

6. L-Glutamate:ammonia ligase (ADP-forming), EC 6.3.1.2
   ATP + NH3 + L-Glutamate => ADP + Phosphate + L-Glutamine + H+  (cytosol)
   Genes: 1624__SBML_DOTXSBML_DOT__peg_._1744

7. L-Glutamate:NADP+ oxidoreductase (deaminating), EC 1.4.1.3, 1.4.1.4
   H2O + NADP + L-Glutamate <=> NADPH + NH3 + 2-Oxoglutarate + H+  (cytosol)
   Genes: 1624__SBML_DOTXSBML_DOT__peg_._182

8. L-Citrulline:L-aspartate ligase (AMP-forming), EC 6.3.4.5
   ATP + L-Aspartate + Citrulline <=> PPi + AMP + 2 H+ + L-Argininosuccinate  (cytosol)
   Genes: 1624__SBML_DOTXSBML_DOT__peg_._1839 or 1624__SBML_DOTXSBML_DOT__peg_._912

9. 2-(Nomega-L-arginino)succinate arginine-lyase (fumarate-forming), EC 4.3.2.1
   L-Argininosuccinate <=> L-Arginine + Fumarate  (cytosol)
   Genes: 1624__SBML_DOTXSBML_DOT__peg_._1838 or 1624__SBML_DOTXSBML_DOT__peg_._913

10. Succinate-semialdehyde:NAD+ oxidoreductase, EC 1.2.1.16, 1.2.1.24
   H2O + NAD + 4-Oxobutanoate => NADH + Succinate + 2 H+  (cytosol)
   Genes: 1624__SBML_DOTXSBML_DOT__peg_._181

11. Carbon-dioxide:ammonia ligase (ADP-forming,carbamate-phosphorylating), EC 6.3.4.16, 6.3.4.16-
   H2O + 2 ATP + CO2 + NH3 <=> 2 ADP + Phosphate + 3 H+ + Carbamoylphosphate  (cytosol)
   Genes: 1624__SBML_DOTXSBML_DOT__peg_._893

12. L-Alanine:NAD+ oxidoreductase (deaminating), EC 1.4.1.1
   H2O + NAD + L-Alanine <=> NADH + NH3 + Pyruvate + H+  (cytosol)
   Genes: 1624__SBML_DOTXSBML_DOT__peg_._102

Subsystem: Alanine, aspartate and glutamate metabolism